Cardiolipin Biosynthesis CL(12:0/12:0/20:0/26:0) (SMP0005262, PW006060)

Organism: Saccharomyces cerevisiae
Category: Metabolic

Description
The biosynthesis of cardiolipin (CL) begins in the endoplasmic reticulum. Glycerone phosphate interacts with an NADPH resulting in the release of NADP and glycerol 3-phosphate. Glycerol 3-phosphate reacts with glycerol-3-phosphate O-acyltransferase resulting in the release of 1-acyl-sn-glycerol 3-phosphate (lysophosphatidic acid or LysoPA). The resulting compound reacts with an acyl-CoA via lysophosphatidate acyltransferase, resulting in the release of a phosphatidic acid (PA or 1,2-diacyl-sn-glycerol 3-phosphate). Phosphatidic acid is transported to the mitochondrial outer membrane. Once in, it gets transported into the mitochondrial inner membrane. The phosphatidic acid reacts with cytidine triphosphate through a phosphatidate cytidyltransferase resulting in the release of a CDP-diacylglycerol (CDP-DG). The resulting compound reacts with a glycerol 3-phosphate through a CDP-diacylglycerol-glycerol-3-phosphate 3-phosphatidyltransferase resulting in the release of cytidine monophosphate and phosphatidylglycerophosphate (PGP). PGP reacts with phosphatidylglycerophosphatase GEP4 resulting in the release of phosphatidylglycerol (PG). PG reacts with a CDP-DG through a cardiolipin synthase resulting in the release of CL and cytidine monophosphate. Cardiolipin remodelling begins with the removal of an acyl chain to form 1-monolysocardiolipin (1-MLCL) via the lipase Cld1p. This is followed by the enzyme Taz1p transferring an acyl chain from a phospholipid (e.g. phosphatidylcholine) to reform cardiolipin.

Reactions and transport
1. Hydrogen Ion + Glycerone phosphate + NADPH => NADP + Glycerol 3-phosphate
2. (2E)-Hexadecenoyl-CoA + Glycerol 3-phosphate => Coenzyme A + 1-palmitoylglycerol 3-phosphate; catalysed by Glycerol-3-phosphate O-acyltransferase (GPT2, SCT1)
3. Palmityl-CoA + 1-palmitoylglycerol 3-phosphate => Coenzyme A + PA(12:0/12:0); catalysed by oleoyl-CoA: lysophosphatidate acyltransferase (LOA1, ALE1, TGL4, SLC1, TGL5)
4. Transport: PA(12:0/12:0) [Endoplasmic Reticulum] => PA(12:0/12:0) [Mitochondrial Outer Membrane]; transporter: ERMES COMPLEX (MMM1, MDM12, MDM10, MDM34)
5. Transport: PA(12:0/12:0) [Mitochondrial Outer Membrane] => PA(12:0/12:0) [Inner Membrane]; transporter: Ups1/Mdm35p heterodimer (UPS1, MDM35)
6. Cytidine triphosphate + Hydrogen Ion + PA(12:0/12:0) => CDP-DG(12:0/12:0) + Pyrophosphate; catalysed by Phosphatidate cytidylyltransferase (CDS1, TAM41); EC 2.7.7.41
7. CDP-DG(12:0/12:0) + Glycerol 3-phosphate => Cytidine monophosphate + PGP(12:0/12:0) + Hydrogen Ion; catalysed by CDP-diacylglycerol--glycerol-3-phosphate 3-phosphatidyltransferase (PGS1); EC 2.7.8.5
8. Water + PGP(12:0/12:0) => PG(12:0/12:0) + Phosphate; catalysed by Phosphatidylglycerophosphatase GEP4, mitochondrial (GEP4); EC 3.1.3.27
9. PG(12:0/12:0) + CDP-DG(20:0/26:0) => Cytidine monophosphate + CL(12:0/12:0/20:0/26:0) + Hydrogen Ion; catalysed by Cardiolipin synthase (CMP-forming) (CRD1); EC 2.7.8.41
10. CL(12:0/12:0/20:0/26:0) => CL(12:0/12:0/20:0/26:0) (the change is not specified)
11. CL(12:0/12:0/20:0/26:0) => 1-MLCL(0:0/12:0/12:0/20:0); catalysed by lipase Cldp1 (CENPK1137D_3078)
12. 1-MLCL(0:0/12:0/12:0/20:0) => 2-MLCL(12:0/12:0/20:0/0:0)
13. 2-MLCL(12:0/12:0/20:0/0:0) => 2-MLCL(12:0/12:0/20:0/0:0) (the change is not specified)
14. 2-MLCL(12:0/12:0/20:0/0:0) => CL(12:0/12:0/20:0/26:0); catalysed by transacylase Taz1p (CENPK1137D_1833)

Proteins
Glycerol-3-phosphate O-acyltransferase 2 (GPT2, P36148); Glycerol-3-phosphate O-acyltransferase 1 (SCT1, P32784); acyl-CoA:lyso-phospholipid acyltransferase (ALE1, Q08548); Probable 1-acyl-sn-glycerol-3-phosphate acyltransferase (SLC1, P33333); Lipase 4 (TGL4, P36165); Lysophosphatidic acid:oleoyl-CoA acyltransferase 1 (LOA1, Q06508); Lipase 5 (TGL5, Q12043); CDP-diacylglycerol--glycerol-3-phosphate 3-phosphatidyltransferase (PGS1, P25578); Phosphatidate cytidylyltransferase, mitochondrial (TAM41, P53230); Phosphatidylglycerophosphatase GEP4, mitochondrial (GEP4, P38812); Protein UPS1, mitochondrial (UPS1, Q05776); Mitochondrial distribution and morphology protein 34 (MDM34, P53083); Phosphatidate cytidylyltransferase (CDS1, P38221); Mitochondrial distribution and morphology protein 35 (MDM35, O60200); Maintenance of mitochondrial morphology protein 1 (MMM1, P41800); Mitochondrial distribution and morphology protein 10 (MDM10, P18409); Mitochondrial distribution and morphology protein 12 (MDM12, Q92328); Cardiolipin synthase (CMP-forming) (CRD1, Q07560); lipase Cldp1 (CENPK1137D_3078, N1P9W4); transacylase Taz1p (CENPK1137D_1833, N1NWI7)

Metabolites
(2E)-Hexadecenoyl-CoA; 1-MLCL(0:0/12:0/12:0/20:0); 1-palmitoylglycerol 3-phosphate; 2-MLCL(12:0/12:0/20:0/0:0); CDP-DG(12:0/12:0); CDP-DG(20:0/26:0); CL(12:0/12:0/20:0/26:0); Coenzyme A; Cytidine monophosphate; Cytidine triphosphate; Glycerol 3-phosphate; Glycerone phosphate; Hydrogen Ion; NADP; NADPH; PA(12:0/12:0); PG(12:0/12:0); PGP(12:0/12:0); Palmityl-CoA; Phosphate; Pyrophosphate; Water